Lipids in an organism or community that the file does not name
Subsystem of NparisiiERTm1 (maureencarey/paradigm), a genome-scale metabolic model of an organism or community that the file does not name. It holds 10 reactions and 2 genes.
The model file names no subsystems; reactions are grouped by the subsystem or pathway that their identifiers have in BiGG, VMH, KEGG or MetaCyc, so a group may be only a fragment of its pathway.

- ATP + Coenzyme A + Fatty acid (Iso-C14:0) → AMP + Iso C140 CoA + Diphosphate in the cytosol. Fatty acid  CoA ligase  Iso C140, encoded by NEPG_02049-t26_1-p1.
- ATP + Coenzyme A + Fatty acid (Anteiso-C15:0) → AMP + Anteiso C150 CoA + Diphosphate in the cytosol. Fatty acid  CoA ligase  anteiso C150, encoded by NEPG_02049-t26_1-p1.
- ATP + Coenzyme A + Fatty acid (iso-C16:0) → AMP + Iso C160 CoA + Diphosphate in the cytosol. Fatty acid  CoA ligase  Iso C160, encoded by NEPG_02049-t26_1-p1.
- ATP + Coenzyme A + Fatty acid (Iso-C17:0) → AMP + Iso C170 CoA + Diphosphate in the cytosol. Fatty acid  CoA ligase  Iso C170, encoded by NEPG_02049-t26_1-p1.
- ATP + Coenzyme A + Fatty acid (Anteiso-C17:0) → AMP + Anteiso C170 CoA + Diphosphate in the cytosol. Fatty acid  CoA ligase  anteiso C170, encoded by NEPG_02049-t26_1-p1.
- 0.01 1 2 diacyl sn glycerol 3 phosphate + CTP + H+ → 0.01 CDPdiacylglycerol B subtilis + Diphosphate in the cytosol. Phosphatidate cytidylyltransferase, encoded by NEPG_00119-t26_1-p1.
- ATP + Coenzyme A + Fatty acid (Anteiso-C17:1) → AMP + Anteiso C171 CoA + Diphosphate in the cytosol. Fatty acid  CoA ligase  anteiso C171, encoded by NEPG_02049-t26_1-p1.
- ATP + Coenzyme A + Fatty acid (Iso-C16:1) → AMP + Iso C161 CoA + Diphosphate in the cytosol. Fatty acid  CoA ligase  Iso C161, encoded by NEPG_02049-t26_1-p1.
- ATP + Coenzyme A + Fatty acid (Iso-C15:0) → AMP + Iso C150 CoA + Diphosphate in the cytosol. Fatty acid  CoA ligase  Iso C150, encoded by NEPG_02049-t26_1-p1.
- ATP + Coenzyme A + Fatty acid (Iso-C17:1) → AMP + Iso C171 CoA + Diphosphate in the cytosol. Fatty acid  CoA ligase  Iso C171, encoded by NEPG_02049-t26_1-p1.